One subsystem of Path2Models BMID000000142506, a genome-scale metabolic model of Neisseria meningitidis serogroup B (strain G2136): 7 reactions and 5 genes.
The model assigns no subsystems; reactions are grouped by the KEGG pathway of their KEGG reaction, so a group may be only a fragment of its pathway. Arrows are two-way because the pipeline did not curate directions.

1. L-Glutamate:ammonia ligase (ADP-forming), EC 6.3.1.2
   H(+) + L-glutamine zwitterion + ADP + phosphate ⇌ NH4(+) + ATP + L-glutamate  (intracellular)
   Genes: NMBG2136_1740
   KEGG R00253

2. L-glutamate:NAD+ oxidoreductase (deaminating), EC 1.4.1.2, 1.4.1.3, 1.4.1.4
   H2O + NAD(+) + L-glutamate ⇌ H(+) + NADH(2-) + NH4(+) + 2-oxoglutarate  (intracellular)
   Genes: NMBG2136_1368 or NMBG2136_1583
   KEGG R00243

3. L-Glutamate:NADP+ oxidoreductase (deaminating), EC 1.4.1.13, 1.4.1.2, 1.4.1.3, 1.4.1.4
   H2O + NADP(+) + L-glutamate ⇌ H(+) + NH4(+) + 2-oxoglutarate + NADPH  (intracellular)
   Genes: NMBG2136_1583 or NMBG2136_1368
   KEGG R00248

4. L-glutamate:NAD+ oxidoreductase (transaminating), EC 1.4.1.14
   H(+) + NADH(2-) + 2-oxoglutarate + L-glutamine zwitterion ⇌ NAD(+) + 2 L-glutamate  (intracellular)
   Genes: NMBG2136_1368 or NMBG2136_1583
   KEGG R00093

5. L-Glutamate:NADP+ oxidoreductase (transaminating), EC 1.4.1.13
   H(+) + 2-oxoglutarate + L-glutamine zwitterion + NADPH ⇌ NADP(+) + 2 L-glutamate  (intracellular)
   Genes: NMBG2136_1368 or NMBG2136_1583
   KEGG R00114

6. ethylnitronate:oxygen 2-oxidoreductase (nitrite-forming), EC 1.13.12.16
   H(+) + nitrite + H2O + flavin mononucleotide + acetaldehyde ⇌ FMNH2 + nitroethane + dioxygen  (intracellular)
   Genes: NMBG2136_1347
   KEGG R00025

7. carbonate hydro-lyase (carbon-dioxide-forming), EC 1.6.5.4, 4.2.1.1
   H(+) + bicarbonate ⇌ CO(2) + H2O  (intracellular)
   Genes: NMBG2136_1924
   KEGG R00132, R10092

Subsystem: Nitrogen metabolism